One subsystem of 38323.36 (emmamglass/PATHGENN), a genome-scale metabolic model of Bartonella henselae: 5 reactions and 2 genes.
The model file names no subsystems; reactions are grouped by the subsystem or pathway that their identifiers have in BiGG, VMH, KEGG or MetaCyc, so a group may be only a fragment of its pathway.
The model names genes by KEGG entries, such as bhe:BH09840. These are probably homologs, not this organism's own genes.

1. Salicylate,Nadh:Oxygen Oxidoreductase (1-Hydroxylating,Decarboxylating), EC 1.14.13.1
   m-Cresotic acid + NADH + O2 + 2 H+ => 4-Methylcatechol + H2O + NAD + CO2  (cytosol)
   Genes: bhe:BH09840

2. Salicylate,Nadh:Oxygen Oxidoreductase (1-Hydroxylating,Decarboxylating), EC 1.14.13.1
   3-Methylsalicylate + NADH + O2 + 2 H+ => 3-Methylcatechol + H2O + NAD + CO2  (cytosol)
   Genes: bhe:BH09840

3. Salicylate,Nadh:Oxygen Oxidoreductase (1-Hydroxylating,Decarboxylating), EC 1.14.13.1
   4-Hydroxymethylsalicylate + NADH + O2 + 2 H+ => 4-Hydroxymethylcatechol + H2O + NAD + CO2  (cytosol)
   Genes: bhe:BH09840

4. Alcohol:Nad+ Oxidoreductase, EC 1.1.1.1
   (2-Naphthyl)methanol + NAD <=> 2-Naphthaldehyde + NADH + H+  (cytosol)
   Genes: bals:HWV54_06770

5. 1-Hydroxymethylnaphthalene:Nad+ Oxidoreductase, EC 1.1.1.1
   1-Naphthalenemethanol + NAD <=> 1-Naphthaldehyde + NADH + H+  (cytosol)
   Genes: bals:HWV54_06770

Genes: bhe:BH09840, bals:HWV54_06770

Subsystem: Naphthalene degradation